One subsystem of EMBL GEMs Oxalobacter formigenes HC 1, a genome-scale metabolic model of Oxalobacter formigenes HC 1: 7 reactions and 7 genes.
The model file names no subsystems; reactions are grouped by the subsystem or pathway that their identifiers have in BiGG, VMH, KEGG or MetaCyc, so a group may be only a fragment of its pathway.

- L-Alanine <-> D-Alanine in the cytosol. Alanine racemase (EC 5.1.1.1), encoded by alr.
- D-Alanine + FAD + H2O -> FADH2 + Ammonium + Pyruvate in the cytosol. D-Amino acid dehydrogenase (EC 1.4.99.1), encoded by BRW83_RS02415.
- 2-Oxoglutarate + L-Alanine <-> L-Glutamate + Pyruvate in the cytosol. L-alanine transaminase (EC 2.6.1.2), encoded by WP_005880941.1.
- 2-Oxoglutarate + L-Aspartate <-> L-Glutamate + Oxaloacetate in the cytosol. Aspartate transaminase (EC 2.6.1.1), encoded by WP_005880941.1 or BRW83_RS04675.
- 4-Phospho-L-aspartate + H+ + NADPH -> L-Aspartate 4-semialdehyde + NADP+ + Phosphate in the cytosol. Aspartate semialdehyde dehydrogenase  irreversible (EC 1.2.1.11), encoded by asd.
- L-Asparagine + H2O -> L-Aspartate + Ammonium in the cytosol. L-asparaginase (EC 3.5.1.38), encoded by BRW83_RS01920.
- L-Aspartate + H2O + O2 -> Hydrogen peroxide + Ammonium + Oxaloacetate in the cytosol. L-aspartate oxidase (EC 1.4.3.2), encoded by nadB.

Genes: alr, WP_005880941.1, asd, BRW83_RS01920, nadB, BRW83_RS04675, BRW83_RS02415

Subsystem: Alanine and Aspartate Metabolism